IL-17 signaling pathway - Pteropus vampyrus (Indian flying fox)
KEGG pathway pgig04657
Organism: Pteropus vampyrus (Indian flying fox) (Eukaryotes > Animals > Mammals > Chiroptera)
Derived from the reference map by orthology, which does not show that the pathway is active here.
Class: Organismal Systems > Immune system

The interleukin 17 (IL-17) family, a subset of cytokines consisting of IL-17A-F, plays crucial roles in both acute and chronic inflammatory responses. IL-17A, the hallmark cytokine of the newly defined T helper 17 (TH17) cell subset, has important roles in protecting the host against extracellular pathogens, but also promotes inflammatory pathology in autoimmune disease, whereas IL-17F is mainly involved in mucosal host defense mechanisms. IL-17E (IL-25) is an amplifier of Th2 immune responses. IL-17C has biological functions similar to those of IL-17A. The functions of IL-17B and IL-17D remain largely elusive. The IL-17 family signals via their correspondent receptors and activates downstream pathways that include NF-kappaB, MAPKs and C/EBPs to induce the expression of antimicrobial peptides, cytokines and chemokines. The receptor proximal adaptor Act1 (an NF-kappaB activator 1) is considered as the master mediator in IL-17A signaling. It is likely that Act1 is a common signal adaptor also shared by other members mediated signalings in this family.

## Interactions and regulation (reference wiring, genes placed by orthology)
- Key: -> activation, -| inhibition, => induced expression, =| repressed expression, --- binding, -+- dissociation, ..> indirect effect, -/- lost interaction, ... state change.
- IL25 -> the complex of IL17RA + IL17RB
- the complex of IL17RA + IL17RB -> TRADD; the complex of TRAF6 + TRAF3IP2
- TRADD -> FADD
- FADD -> CASP3/CASP8
- the complex of TRAF6 + TRAF3IP2 -> NFKB1/RELA; FOS group (FOS, FOSB, JUN, JUND, FOSL1) (indirect effect)
- FOS group => IL4; IL5; CCL17
- NFKB1/RELA => IL4; IL5; CCL17
- TRAF3IP2 -> IL17A; IL17RA
- IL17A -> the complex of IL17RA + IL17RC
- the complex of IL17RA + IL17RC -> MAPK1/MAPK3; GSK3B (indirect effect)
- the complex of IL17RA + IL17RC --- TRAF3IP2
- TRAF3IP2 -> the complex of TRAF5 + TRAF2
- TRAF3IP2 -> TRAF6 (ubiquitination)
- TRAF6 -> the complex of MAP3K7 + TAB3 + TAB2; CEBPB
- TRAF6 -> MAPK13 group (MAPK13, MAPK14, MAPK12, MAPK11, MAPK10, MAPK8, MAPK9, MAPK1, MAPK3, MAPK4, MAPK6, MAPK7, MAPK15) (indirect effect)
- the complex of MAP3K7 + TAB3 + TAB2 -> the complex of IKBKB + CHUK + IKBKG (phosphorylation)
- the complex of IKBKB + CHUK + IKBKG phosphorylates NFKBIA
- MAPK13 group -> FOS group
- FOS group => 120588200 [CXCL1_2_3]/120588202 [CXCL1_2_3]/120588203 [CXCL1_2_3]; 120588199 [CXCL5_6]; CXCL8; 120588224 [CXCL10]; 120620906 [CCL2]/120620907 [CCL2]; CCL20; IL6; TNF; PTGS2; CSF3; CSF2; MUC5AC/MUC5B; S100A7/120592196 [S100A7]; S100A8/120592237 [S100A8]; S100A9; 120599686 [MMP3]; MMP9; MMP13
- CEBPB => 120588200 [CXCL1_2_3]/120588202 [CXCL1_2_3]/120588203 [CXCL1_2_3]; 120588199 [CXCL5_6]; CXCL8; 120588224 [CXCL10]; 120620906 [CCL2]/120620907 [CCL2]; CCL20; IL6; TNF; PTGS2; CSF3; CSF2; MUC5AC/MUC5B; S100A7/120592196 [S100A7]; S100A8/120592237 [S100A8]; S100A9; 120599686 [MMP3]; MMP9; MMP13
- the complex of TRAF5 + TRAF2 -> ELAVL1
- the complex of TRAF5 + TRAF2 -| SRSF1
- GSK3B -| CEBPB (phosphorylation)
- MAPK1/MAPK3 -| CEBPB (phosphorylation)
- TRAF3 -| the complex of IL17RA + IL17RC
- the complex of TNFAIP3/120603700 [TNFAIP3] + ANAPC5 -| TRAF6
- the complex of TNFAIP3/120603700 [TNFAIP3] + ANAPC5 --- the complex of IL17RA + IL17RC
- TBK1 -| TRAF3IP2 (phosphorylation)
- NFKB1/RELA => 120588200 [CXCL1_2_3]/120588202 [CXCL1_2_3]/120588203 [CXCL1_2_3]; 120588199 [CXCL5_6]; CXCL8; 120588224 [CXCL10]; 120620906 [CCL2]/120620907 [CCL2]; CCL20; IL6; TNF; PTGS2; CSF3; CSF2; MUC5AC/MUC5B; S100A7/120592196 [S100A7]; S100A8/120592237 [S100A8]; S100A9; 120599686 [MMP3]; MMP9; MMP13
- NFKB1/RELA -+- NFKBIA
- IL17F -> the complex of IL17RA + IL17RC
- TRAF4 -| TRAF3IP2
- IKBKE -> TRAF3IP2 (phosphorylation)
- USP25 -| TRAF6; the complex of TRAF5 + TRAF2
- IL17C -> the complex of IL17RA + IL17RE
- the complex of IL17RA + IL17RE -> the complex of TRAF6 + TRAF3IP2
- the complex of TRAF6 + TRAF3IP2 -> NFKB1/RELA; FOS group (indirect effect)
- FOS group => IL1B; IFNG
- NFKB1/RELA => IL1B; IFNG
- IL17B -> IL17RB
- IL17RB -> the complex of TRAF6 + TRAF3IP2
- the complex of TRAF6 + TRAF3IP2 -> NFKB1/RELA; FOS group (indirect effect)

## Genes
- 120599686: matrix metalloproteinase-3 (stromelysin 1, progelatinase) [K01394; EC 3.4.24.17]
- MMP9 (120603391): matrix metalloproteinase-9 [K01403; EC 3.4.24.35]
- CASP3 (120618435): caspase-3 isoform X1 [K02187; EC 3.4.22.56]
- FADD (120584707): FAS-associated death domain protein [K02373]
- NFKB1 (120591230): nuclear factor NF-kappa-B p105 subunit isoform X1 [K02580]
- GSK3B (120586669): glycogen synthase kinase-3 beta isoform X1 [K03083; EC 2.7.11.26]
- TNF (120618944): tumor necrosis factor [K03156]
- TRADD (120623059): tumor necrosis factor receptor type 1-associated DEATH domain protein [K03171]
- TRAF2 (120599784): TNF receptor-associated factor 2 isoform X1 [K03173; EC 2.3.2.27]
- TRAF3 (120619723): TNF receptor-associated factor 3 isoform X1 [K03174]
- TRAF6 (120606104): TNF receptor-associated factor 6 [K03175; EC 2.3.2.27]
- ANAPC5 (120616081): anaphase-promoting complex subunit 5 isoform X1 [K03352]
- HSP90AB1 (120596182): heat shock protein HSP 90-beta [K04079]
- HSP90AA1 (120619712): heat shock protein HSP 90-alpha [K04079]
- MAPK1 (120606851): mitogen-activated protein kinase 1 isoform X1 [K04371; EC 2.7.11.24]
- MAPK3 (120620121): LOW QUALITY PROTEIN: mitogen-activated protein kinase 3 [K04371; EC 2.7.11.24]
- FOS (120619517): proto-oncogene c-Fos [K04379]
- CASP8 (120587528): caspase-8 [K04398; EC 3.4.22.61]
- TAB2 (120589386): TGF-beta-activated kinase 1 and MAP3K7-binding protein 2 isoform X1 [K04404]
- MAP3K7 (120595002): mitogen-activated protein kinase kinase kinase 7 isoform X1 [K04427; EC 2.7.11.25]
- MAPK10 (120588349): mitogen-activated protein kinase 10 isoform X1 [K04440; EC 2.7.11.24]
- MAPK8 (120609636): mitogen-activated protein kinase 8 isoform X1 [K04440; EC 2.7.11.24]
- MAPK9 (120616614): mitogen-activated protein kinase 9 isoform X1 [K04440; EC 2.7.11.24]
- MAPK13 (120597571): mitogen-activated protein kinase 13 [K04441; EC 2.7.11.24]
- MAPK14 (120597692): mitogen-activated protein kinase 14 isoform X1 [K04441; EC 2.7.11.24]
- MAPK12 (120602825): mitogen-activated protein kinase 12 isoform X1 [K04441; EC 2.7.11.24]
- MAPK11 (120602826): mitogen-activated protein kinase 11 isoform X1 [K04441; EC 2.7.11.24]
- JUN (120621837): transcription factor AP-1 [K04448]
- JUND (120606555): transcription factor jun-D [K04449]
- MAPK7 (120589838): mitogen-activated protein kinase 7 isoform X1 [K04464; EC 2.7.11.24]
- CHUK (120609204): inhibitor of nuclear factor kappa-B kinase subunit alpha isoform X1 [K04467; EC 2.7.11.10]
- FOSL1 (120584830): fos-related antigen 1 isoform X1 [K04502]
- IL1B (120593744): interleukin-1 beta [K04519]
- IFNG (120604831): interferon gamma [K04687]
- NFKBIA (120620765): NF-kappa-B inhibitor alpha [K04734]
- RELA (120584840): transcription factor p65 [K04735]
- IL17RA (120607352): interleukin 17 receptor A [K05164]
- IL17RB (120606304): interleukin 17 receptor B [K05165]
- IL17RC (120621449): interleukin 17 receptor C [K05166]
- IL17RE (120621450): interleukin 17 receptor E [K05168]
- IL6 (120602335): interleukin-6 isoform X1 [K05405]
- TBK1 (120605013): serine/threonine-protein kinase TBK1 [K05410; EC 2.7.11.10]
- CSF3 (120611309): granulocyte colony-stimulating factor [K05423]
- CSF2 (120616524): granulocyte-macrophage colony-stimulating factor [K05427]
- IL5 (120616515): interleukin-5 [K05428]
- IL4 (120616686): interleukin-4 [K05430]
- IL17A (120594876): interleukin-17A [K05489]
- IL17B (120581170): interleukin-17B [K05490]
- IL17C (120622894): interleukin-17C [K05491]
- IL17D (120602861): interleukin-17D [K05492]
- IL25 (120594098): interleukin-25 [K05493]
- IL17F (120594955): interleukin-17F [K05494]
- 120588200: growth-regulated protein homolog gamma-like [K05505]
- 120588202: growth-regulated protein homolog gamma-like [K05505]
- 120588203: growth-regulated protein homolog gamma-like [K05505]
- 120588199: C-X-C motif chemokine 6-like [K05506]
- MAPK4 (120585202): mitogen-activated protein kinase 4/6 [K06855; EC 2.7.11.24]
- MAPK6 (120623091): mitogen-activated protein kinase 4/6 [K06855; EC 2.7.11.24]
- IKBKB (120595665): inhibitor of nuclear factor kappa-B kinase subunit beta isoform X1 [K07209; EC 2.7.11.10]
- IKBKG (120605919): NF-kappa-B essential modulator isoform X1 [K07210]
- IKBKE (120617936): inhibitor of nuclear factor kappa-B kinase subunit epsilon isoform X1 [K07211; EC 2.7.11.10]
- MMP13 (120599659): matrix metalloproteinase-13 (collagenase 3) [K07994; EC 3.4.24.-]
- FOSB (120605302): protein FosB [K09029]
- HSP90B1 (120614942): endoplasmin [K09487]
- TRAF4 (120620971): TNF receptor-associated factor 4 [K09848]
- TRAF5 (120617505): TNF receptor-associated factor 5 isoform X1 [K09849]
- CXCL8 (120588198): interleukin-8 isoform X1 [K10030]
- CEBPB (120603798): CCAAT/enhancer-binding protein beta [K10048]
- USP25 (120596611): ubiquitin carboxyl-terminal hydrolase 25 [K11849; EC 3.4.19.12]
- 120603700: tumor necrosis factor, alpha-induced protein 3 [K11859; EC 3.4.19.12]
- TNFAIP3 (120615771): tumor necrosis factor alpha-induced protein 3 [K11859; EC 3.4.19.12]
- PTGS2 (120617547): prostaglandin G/H synthase 2 [K11987; EC 1.14.99.1]
- 120588224: C-X-C motif chemokine 10-like [K12671]
- TAB3 (120615705): TGF-beta-activated kinase 1 and MAP3K7-binding protein 3 isoform X1 [K12793]
- SRSF1 (120620798): serine/arginine-rich splicing factor 1 [K12890]
- ELAVL1 (120598791): ELAV-like protein 1 [K13088]
- MUC5AC (120584622): mucin-5 [K13908]
- MUC5B (120584623): mucin-5 [K13908]
- 120620906: LOW QUALITY PROTEIN: eotaxin-like [K14624]
- 120620907: C-C motif chemokine 2-like [K14624]
- CCL20 (120596981): C-C motif chemokine 20 isoform X1 [K14625]
- MAPK15 (120588794): mitogen-activated protein kinase 15 [K19603; EC 2.7.11.24]
- CCL17 (120617329): C-C motif chemokine 17 [K21083]
- TRAF3IP2 (120608565): adaptor protein CIKS [K21124]
- S100A7 (120592194): protein S100-A7 isoform X1 [K21126]
- 120592196: protein S100-A7-like [K21126]
- S100A8 (120592197): protein S100-A8 [K21127]
- 120592237: protein S100-A8-like [K21127]
- S100A9 (120592181): protein S100-A9 [K21128]
